One subsystem of 1768.39 (emmamglass/ProbioticsAndWomensHealth), a genome-scale metabolic model of Mycobacterium kansasii: 10 reactions and 10 genes.
The model file names no subsystems; reactions are grouped by the subsystem or pathway that their identifiers have in BiGG, VMH, KEGG or MetaCyc, so a group may be only a fragment of its pathway.
Identifiers like erm:EYR00_04730 are KEGG genes, often of other species, which seem to stand in for this genome's matching genes.

1. 5-amino-6-(5-phosphoribitylamino)uracil phosphatase, EC 3.1.3.-, 3.1.3.104
   5-Amino-6--5-phosphoribitylaminouracil + H2O -> Phosphate + 4--1-D-Ribitylamino-5-aminouracil  (cytosol)
   Genes: erm:EYR00_04730 or thep:DYI95_000730

2. 5-amino-6-(D-ribitylamino)uracil butanedionetransferase, EC 2.5.1.78
   4--1-D-Ribitylamino-5-aminouracil + 3-4-dihydroxy-2-butanone4-phosphate -> 6-7-Dimethyl-8--1-D-ribityllumazine + 2 H2O + Phosphate + H+  (cytosol)
   Genes: mkn:MKAN_26755

3. 6,7-Dimethyl-8-(1-D-ribityl)lumazine:6,7-dimethyl-8-(1-D-ribityl), EC 2.5.1.9
   H+ + 2 6-7-Dimethyl-8--1-D-ribityllumazine -> Riboflavin + 4--1-D-Ribitylamino-5-aminouracil  (cytosol)
   Genes: mkn:MKAN_26745

4. ATP:riboflavin 5'-phosphotransferase, EC 2.7.1.26
   ATP + Riboflavin <-> ADP + FMN  (cytosol)
   Genes: sbr:SY1_23010 or mkn:MKAN_24940

5. Fmn Hydrolase, EC 3.1.3.-, 3.1.3.102, 3.1.3.2
   H2O + FMN -> Phosphate + H+ + Riboflavin  (cytosol)
   Genes: erm:EYR00_04730

6. ATP:FMN adenylyltransferase, EC 2.7.7.2
   ATP + FMN -> PPi + FAD  (cytosol)
   Genes: sbr:SY1_23010 or mkn:MKAN_24940 or mig:Metig_0700

7. 5-Amino-6-(5-Phosphoribitylamino)Uracil:Nadp+ 1'-Oxidoreductase, EC 1.1.1.193
   NADP + 5-Amino-6--5-phosphoribitylaminouracil <-> NADPH + H+ + 5-Amino-6--5-phosphoribosylaminouracil  (cytosol)
   Genes: mkn:MKAN_26730 or sco:SCO6058

8. 3,4-Dihydroxy-2-butanone 4-phosphate synthase, EC 4.1.99.12
   D-Ribulose5-phosphate -> Formate + H+ + 3-4-dihydroxy-2-butanone4-phosphate  (cytosol)
   Genes: mkn:MKAN_26750

9. GTP 7,8-8,9-dihydrolase (diphosphate-forming), EC 3.5.4.25
   3 H2O + GTP -> PPi + Formate + 3 H+ + 2,5-Diamino-6-(5'-phosphoribosylamino)-4-pyrimidineone  (cytosol)
   Genes: mkn:MKAN_26750

10. 2,5-Diamino-6-hydroxy-4-(5-phosphoribosylamino)-pyrimidine 2-aminohydrolase, EC 3.5.4.26
   2,5-Diamino-6-(5'-phosphoribosylamino)-4-pyrimidineone + H2O + H+ -> 5-Amino-6--5-phosphoribosylaminouracil + NH3  (cytosol)
   Genes: mkn:MKAN_26730

Genes: mkn:MKAN_26755, erm:EYR00_04730, thep:DYI95_000730, sbr:SY1_23010, mkn:MKAN_24940, mig:Metig_0700, mkn:MKAN_26730, sco:SCO6058, mkn:MKAN_26745, mkn:MKAN_26750

Subsystem: Riboflavin metabolism